One subsystem of FNED7-bin-2_model_KBase_model (celawson87/reverseEcology), a genome-scale metabolic model of an organism or community that the file does not name: 11 reactions and 8 genes.
The model file names no subsystems; reactions are grouped by the subsystem or pathway that their identifiers have in BiGG, VMH, KEGG or MetaCyc, so a group may be only a fragment of its pathway.

- NADPH + H+ + 1-Hydroxy-2-methyl-2-butenyl 4-diphosphate → H2O + NADP + DMAPP in the cytosol_0. dimethyallyl diphosphate:NADP+ oxidoreductase (EC 1.17.1.2), encoded by FNED7-bin-2.genome.CDS.1742.
- Isopentenyldiphosphate + DMAPP → PPi + H+ + Geranyldiphosphate in the cytosol_0. Dimethylallyl-diphosphate:isopentenyl-diphosphate (EC 2.5.1.1), encoded by FNED7-bin-2.genome.CDS.2836.
- Isopentenyldiphosphate + Geranyldiphosphate → PPi + H+ + Farnesyldiphosphate in the cytosol_0. Geranyl-diphosphate:isopentenyl-diphosphate geranyltrans-transferase (EC 2.5.1.10), encoded by ((FNED7-bin-2.genome.CDS.2307)) or ((FNED7-bin-2.genome.CDS.2836)).
- Isopentenyldiphosphate + Farnesyldiphosphate → PPi + H+ + Geranylgeranyl diphosphate in the cytosol_0. trans trans Farnesyl diphosphate isopentenyl diphosphate farnesyltranstransferase (EC 2.5.1.29), encoded by ((FNED7-bin-2.genome.CDS.2307)) or ((FNED7-bin-2.genome.CDS.2836)) or ((FNED7-bin-2.genome.CDS.2832)).
- NADP + 2-C-methyl-D-erythritol4-phosphate ⇌ NADPH + H+ + 1-deoxy-D-xylulose5-phosphate in the cytosol_0. 1-Deoxy-D-xylulose-5-phosphate isomeroreductase (EC 1.1.1.267), encoded by FNED7-bin-2.genome.CDS.2493.
- ATP + 4--cytidine5-diphospho-2-C-methyl-D-erythritol ⇌ ADP + H+ + 2-phospho-4--cytidine5-diphospho-2-C-methyl-D-erythritol in the cytosol_0. ATP 4 Cytidine 5 diphospho 2 C methyl D erythritol 2 phosphotransferase (EC 2.7.1.148), encoded by FNED7-bin-2.genome.CDS.1785.
- 2-phospho-4--cytidine5-diphospho-2-C-methyl-D-erythritol ⇌ CMP + 2-C-methyl-D-erythritol2-4-cyclodiphosphate in the cytosol_0. 2 Phospho 4 cytidine 5 diphospho 2 C methyl D erythritol CMP lyase cyclizing (EC 4.6.1.12), encoded by FNED7-bin-2.genome.CDS.1866.
- NADH + H+ + 1-Hydroxy-2-methyl-2-butenyl 4-diphosphate → H2O + NAD + DMAPP in the cytosol_0. 1-hydroxy-2-methyl-2-(E)-butenyl 4-diphosphate reductase (dmpp) (EC 1.17.1.2), encoded by FNED7-bin-2.genome.CDS.1742.
- ATP + Mevalonic acid ⇌ ADP + H+ + 5-phosphomevalonate in the cytosol_0. ATP:(R)-mevalonate 5-phosphotransferase (EC 2.7.1.36), encoded by FNED7-bin-2.genome.CDS.1887.
- NADH + H+ + 1-Hydroxy-2-methyl-2-butenyl 4-diphosphate → H2O + NAD + Isopentenyldiphosphate in the cytosol_0. isopentenyl diphosphate NAD oxidoreductase (EC 1.17.1.2), encoded by FNED7-bin-2.genome.CDS.1742.
- NADPH + H+ + 1-Hydroxy-2-methyl-2-butenyl 4-diphosphate → H2O + NADP + Isopentenyldiphosphate in the cytosol_0. isopentenyl-diphosphate:NAD(P)+ oxidoreductase (EC 1.17.1.2), encoded by FNED7-bin-2.genome.CDS.1742.

Subsystem: Terpenoid backbone biosynthesis